One subsystem of Prevotella_pallens_ATCC_700821 (opencobra/cobratoolbox), a genome-scale metabolic model of Prevotella pallens ATCC 700821: 10 reactions and 6 genes.

1. Cobinamide adenyltransferase, EC 2.5.1.17
   H+ + ATP + Cobinamide <-> triphosphate(5-) + Adenosyl cobinamide  (cytosol)
   Genes: g.28900.CDS.1202 or g.28900.CDS.2248

2. Adenosyl cobinamide kinase, EC 2.7.1.156
   ATP + Adenosyl cobinamide -> H+ + ADP + Adenosyl cobinamide phosphate  (cytosol)
   Genes: unknown gene

3. Adenosyl cobinamide phosphate guanyltransferase, EC 2.7.7.62
   H+ + Adenosyl cobinamide phosphate + GTP -> Diphosphate + Adenosine-GDP-cobinamide  (cytosol)
   Genes: unknown gene

4. Adenosylcobalamin 5-phosphate synthase, EC 2.7.8.26
   Adenosine-GDP-cobinamide + N1-(alpha-D-ribosyl)-5,6-dimethylbenzimidazole -> H+ + Adenosylcobalamin + GMP  (cytosol)
   Genes: unknown gene

5. precorrin-8X methylmutase, EC 5.4.99.60
   cobalt-precorrin 8 <-> Cobyrinate  (cytosol)
   Genes: g.28900.CDS.969

6. Oxygen Independent coproporphyrinogen-III oxidase, EC 1.3.98.3, 1.3.99.22
   2 S-Adenosyl-L-methionine + Coproporphyrinogen III -> 2 CO2 + 2 5-Deoxyadenosine + 2 L-methionine + Protoporphyrinogen IX  (cytosol)
   Genes: g.28900.CDS.392

7. cob(II)yrinic acid a,c-diamide reductase
   NADH + 2 Cob(II)yrinate a,c diamide -> H+ + NAD+ + 2 Cob(I)yrinate a,c diamide  (cytosol)
   Genes: 997353.4.peg.1843 or 997353.4.peg.2010

8. cob(I)yrinic acid a,c-diamide adenosyltransferase, EC 2.5.1.17
   H+ + ATP + Cob(I)yrinate a,c diamide -> triphosphate(5-) + Adenosyl cobyrinate diamide  (cytosol)
   Genes: 997353.4.peg.1843 or 997353.4.peg.2010

9. precorrin-8X methylmutase, EC 5.4.99.61
   H+ + Precorrin 8 -> Hydrogenobyrinate  (cytosol)
   Genes: g.28900.CDS.969

10. alpha-ribazole 5-phosphate phosphatase, EC 3.1.3.73
   H2O + N1-(5-Phospho-alpha-D-ribosyl)-5,6-dimethylbenzimidazole -> phosphate + N1-(alpha-D-ribosyl)-5,6-dimethylbenzimidazole  (cytosol)
   Genes: unknown gene

Genes: g.28900.CDS.1202, g.28900.CDS.2248, g.28900.CDS.969, g.28900.CDS.392, 997353.4.peg.1843, 997353.4.peg.2010

Subsystem: Vitamin B12 metabolism